Eubacterium rectale (franciscozorrilla/Chalmers-iGEM2018): genome-scale metabolic model of an organism or community that the file does not name
File iEre400 v1.00.xml in the GitHub repository franciscozorrilla/Chalmers-iGEM2018.
Eubacterium rectale ATCC 33656

The model has 467 reactions, 856 metabolites and 0 genes. Metabolites by compartment: c_ere 781, e 64, b 11.

Subsystems (reactions, genes):
- Reactions with no subsystem: 34, 0
- Transport Reaction: 28, 0
- Purine and Pyrimidine Biosynthesis: 28, 0
- Pyrimidine metabolism: 18, 0
- Starch and sucrose metabolism: 15, 0
- Tyrosine, Tryptophan, and Phenylalanine Metabolism: 14, 0
- Amino Acid Metabolism: 13, 0
- Glycine, serine and threonine metabolism: 13, 0
- Glycolysis / Gluconeogenesis: 13, 0
- Purine metabolism: 13, 0
- Aminoacyl-tRNA biosynthesis: 12, 0
- Cysteine and methionine metabolism: 12, 0
- Exchange reaction: 12, 0
- Galactose metabolism: 12, 0
- Glycerophospholipid metabolism: 12, 0
- Peptidoglycan biosynthesis: 11, 0
- Citrate cycle (TCA cycle): 10, 0
- Histidine metabolism: 10, 0
- Metabolic pathways: 10, 0
- Arginine and proline metabolism: 9, 0
- Alanine, aspartate and glutamate metabolism: 8, 0
- Biomass synthesis: 8, 0
- Cell Envelope Biosynthesis: 8, 0
- Valine, Leucine, and Isoleucine Metabolism: 8, 0
- Pyruvate Metabolism: 7, 0
- Riboflavin Metabolism: 7, 0
- Butanoate metabolism: 6, 0
- Lysine biosynthesis: 6, 0
- Carbohydrate Metabolism: 5, 0
- Cofactor and Prosthetic Group Biosynthesis: 5, 0
- Phenylalanine, tyrosine and tryptophan biosynthesis: 5, 0
- Valine, leucine and isoleucine biosynthesis: 5, 0
- Fatty acid biosynthesis, elongation: 5, 0
- Amino sugar and nucleotide sugar metabolism: 4, 0
- Citric Acid Cycle: 4, 0
- Fructose and Mannose Metabolism: 4, 0
- Nitrogen Metabolism: 4, 0
- Pentose phosphate pathway: 4, 0
- Glycerolipid Metabolism: 3, 0
- N-acetylglucosaminyldiphosphoundecaprenol: 3, 0
- Nicotinate and nicotinamide metabolism: 3, 0
- Pentose and glucuronate interconversions: 3, 0
- Pentose Phosphate Pathway: 3, 0
- Thiamine Metabolism: 3, 0
- Pantothenate and CoA biosynthesis: 3, 0
- Pyruvate metabolism: 3, 0
- Alanine and Aspartate Metabolism: 2, 0
- Aminosugar Metabolism: 2, 0
- Metabolic Pathways: 2, 0
- Methane metabolism: 2, 0
- Histidine Metabolism: 2, 0
- Nucleotide Metabolism: 2, 0
- Peptidoglycan Metabolism: 2, 0
- Starch and Sucrose Metabolism: 2, 0
- Glycerolipid metabolism: 2, 0
- Alternate Carbon Metabolism: 1, 0
- Arginine and Proline Metabolism: 1, 0
- beta-Alanine metabolism: 1, 0
- Central Metabolism: 1, 0
- Fatty Acid Biosynthesis: 1, 0
- Fatty Acid Degradation: 1, 0
- Fructose and mannose metabolism: 1, 0
- Glyoxylate Metabolism: 1, 0
- Lipid & Cell Wall Metabolism: 1, 0
- maltose O-acetyltransferase: 1, 0
- N-acetylmuramoyl-L-alanine amidas: 1, 0
- NADH:flavin oxidoreductase: 1, 0
- Other Amino Acid Metabolism: 1, 0
- Oxidative phosphorylation: 1, 0
- Sulfur metabolism: 1, 0
- Threonine and Lysine Metabolism: 1, 0
- Urea Cycle: 1, 0
- Valine, leucine and isoleucine degradation: 1, 0
- Vitamins & Cofactor Biosynthesis: 1, 0
- pseudouridine synthetase activity: 1, 0
- Glyoxylate and dicarboxylate metabolism: 1, 0
- Phenylalanine metabolism: 1, 0
- Glutathione metabolism: 1, 0

Biomass reaction Biomass(Protein): 0.492 L-Alanine + 0.268 L-Arginine + 0.433 L-Asparagine + 0.446 L-Aspartate + 39.94 ATP + 0.048 L-Cysteine + 0.318 L-Glutamine + 0.497 L-Glutamate + 0.462 Glycine + 0.178 L-Histidine + 0.658 L-Isoleucine + 0.699 L-Leucine + 0.576 L-Lysine + 0.202 L-Methionine + 0.343 L-Phenylalanine + 0.246 L-Proline + 0.469 L-Serine + 0.443 L-Threonine + 0.057 L-Tryptophan + 0.298 L-Tyrosine + 0.514 L-Valine => 39.94 ADP + 39.94 Phosphate + Protein

Biomass reaction Biomass(pool): 0.1161 L-Alanine + 0.0288 L-Arginine + 0.5959 L-Aspartate + 0.0008 ATP + 0.0086 L-Glutamine + 0.5256 L-Glutamate + 0.0398 Glycine + 0.0169 L-Histidine + 0.0481 L-Isoleucine + 0.0222 L-Leucine + 0.0405 L-Lysine + 0.0222 L-Methionine + 0.0043 L-Phenylalanine + 0.9947 Phosphate + 0.1293 L-Proline + 0.0756 L-Serine + 0.0156 L-Threonine + 0.0017 L-Tryptophan + 0.0162 L-Valine => Pool